28035.9 (emmamglass/PATHGENN): Glucosinolate biosynthesis
Organism: Staphylococcus lugdunensis
6 reactions and 1 gene.
The model file names no subsystems; reactions are grouped by the subsystem or pathway that their identifiers have in BiGG, VMH, KEGG or MetaCyc, so a group may be only a fragment of its pathway.
Gene identifiers with a prefix, such as slg:SLGD_00963, appear to be sequence matches in KEGG and can belong to other species.

- 2-(2'-Methylthio)ethylmalate <-> 3-(2'-Methylthio)ethylmalate in the cytosol. 2-(2'-methylthio)ethylmalate hydroxymutase (EC 5.4.4.-), encoded by slg:SLGD_00963.
- 2-(7'-Methylthio)heptylmalate <-> 3-(7'-Methylthio)heptylmalate in the cytosol. 2-(3'-methylthio)heptylmalate hydroxymutase (EC 5.4.4.-), encoded by slg:SLGD_00963.
- 2-(4'-Methylthio)butylmalate <-> 3-(4'-Methylthio)butylmalate in the cytosol. 2-(3'-methylthio)butylmalate hydroxymutase (EC 5.4.4.-), encoded by slg:SLGD_00963.
- 2-(5'-Methylthio)pentylmalate <-> 3-(5'-Methylthio)pentylmalate in the cytosol. 2-(3'-methylthio)pentylmalate hydroxymutase (EC 5.4.4.-), encoded by slg:SLGD_00963.
- 2-(6'-Methylthio)hexylmalate <-> 3-(6'-Methylthio)hexylmalate in the cytosol. 2-(3'-methylthio)hexylmalate hydroxymutase (EC 5.4.4.-), encoded by slg:SLGD_00963.
- 2-(3'-Methylthio)propylmalate <-> 3-(3'-Methylthio)propylmalate in the cytosol. 2-(3'-methylthio)propylmalate hydroxymutase (EC 5.4.4.-), encoded by slg:SLGD_00963.